One subsystem of AGORA2 Enterococcus faecalis SF350, a genome-scale metabolic model of Enterococcus faecalis SF350, version 2.01: 10 reactions and 8 genes.

- D-Fructose 1-phosphate <=> Dihydroxyacetone phosphate + D-Glyceraldehyde in the cytosol. D-Fructose 1-Phosphate D-Glyceraldehyde-3-Phosphate-Lyase (EC 4.1.2.13), encoded by WUG_RS04730.
- L-Rhamnulose 1-phosphate <=> Dihydroxyacetone phosphate + (S)-lactaldehyde in the cytosol. Rhamnulose-1-phosphate aldolase (EC 4.1.2.19), encoded by WUG_RS15265.
- ATP + D-Mannose => ADP + H+ + D-Mannose 6-phosphate in the cytosol. Hexokinase (D-Mannose:ATP) (EC 2.7.1.1, 2.7.1.7), no gene assigned.
- D-Mannose 6-phosphate <=> D-Fructose 6-phosphate in the cytosol. Mannose-6-Phosphate Isomerase (EC 5.3.1.8), encoded by WUG_RS10480.
- D-Mannitol 1-phosphate + NAD+ <=> D-Fructose 6-phosphate + H+ + NADH in the cytosol. mannitol-1-phosphate 5-dehydrogenase (EC 1.1.1.17), encoded by WUG_RS15160.
- NAD+ + D-Sorbitol 6-phosphate <=> D-Fructose 6-phosphate + H+ + NADH in the cytosol. sorbitol-6-phosphate dehydrogenase (EC 1.1.1.140), encoded by WUG_RS13290.
- D-Mannose 1-phosphate <=> D-Mannose 6-phosphate in the cytosol. Phosphomannomutase (EC 5.4.2.8), encoded by WUG_RS09930.
- ATP + D-Fructose => ADP + D-Fructose 6-phosphate + H+ in the cytosol. Hexokinase (D-Fructose:ATP) (EC 2.7.1.1, 2.7.1.4), no gene assigned.
- L-Rhamnose <=> L-Rhamnulose in the cytosol. L-rhamnose isomerase (EC 5.3.1.14), encoded by WUG_RS15260.
- ATP + L-Rhamnulose => ADP + H+ + L-Rhamnulose 1-phosphate in the cytosol. rhamnulokinase (EC 2.7.1.5), encoded by WUG_RS15255.

Genes: WUG_RS04730, WUG_RS15160, WUG_RS10480, WUG_RS09930, WUG_RS15260, WUG_RS15255, WUG_RS15265, WUG_RS13290

Subsystem: Fructose and mannose metabolism